One subsystem of Methylobacterium_sp__Leaf85_SEED_model (roschlec/phdproject), a genome-scale metabolic model of Methylobacterium sp. Leaf85: 9 reactions and 7 genes.
The model file names no subsystems; reactions are grouped by the subsystem or pathway that their identifiers have in BiGG, VMH, KEGG or MetaCyc, so a group may be only a fragment of its pathway.

reaction | equation | compartment | EC | gene rule | PMID
D ribulose 5 phosphate formate lyase L 3 4 dihydroxybutan 2 one 4 phosphate forming | D-Ribulose5-phosphate → Formate + H+ + 3-4-dihydroxy-2-butanone4-phosphate | cytosol_0 | 4.1.99.12 | fig|1736241.4.peg.2981 and fig|1736241.4.peg.2981 | -
5 amino 6 D ribitylaminouracil butanedionetransferase | 4--1-D-Ribitylamino-5-aminouracil + 3-4-dihydroxy-2-butanone4-phosphate ⇌ 2 H2O + Phosphate + H+ + 6-7-Dimethyl-8--1-D-ribityllumazine | cytosol_0 | 2.5.1.78 | fig|1736241.4.peg.2581 | -
6 7 Dimethyl 8 1 D ribityllumazine 6 7 dimethyl 8 1 D ribityllumazine 2 3 butanediyltransferase | H+ + 2 6-7-Dimethyl-8--1-D-ribityllumazine → Riboflavin + 4--1-D-Ribitylamino-5-aminouracil | cytosol_0 | 2.5.1.9 | fig|1736241.4.peg.2580 | -
ATP:riboflavin 5'-phosphotransferase | ATP + Riboflavin ⇌ ADP + FMN + H+ | cytosol_0 | 2.7.1.26 | fig|1736241.4.peg.1733 and fig|1736241.4.peg.1733 | -
ATP:FMN adenylyltransferase | ATP + FMN → PPi + FAD | cytosol_0 | 2.7.7.2 | fig|1736241.4.peg.1733 and fig|1736241.4.peg.1733 | -
GTP 7 8 8 9 dihydrolase diphosphate forming | 3 H2O + GTP → PPi + Formate + 3 H+ + 2,5-Diamino-6-(5'-phosphoribosylamino)-4-pyrimidineone | cytosol_0 | 3.5.4.25 | fig|1736241.4.peg.2981 | -
2 5 Diamino 6 hydroxy 4 5 phosphoribosylamino pyrimidine 2 aminohydrolase | H2O + H+ + 2,5-Diamino-6-(5'-phosphoribosylamino)-4-pyrimidineone → NH3 + 5-Amino-6--5-phosphoribosylaminouracil | cytosol_0 | 3.5.4.26 | (fig|1736241.4.peg.2579 and fig|1736241.4.peg.2579) or (fig|1736241.4.peg.1791 or fig|1736241.4.peg.1637) | -
5-amino-6-(5-phosphoribitylamino)uracil:NADP+ 1'-oxidoreductase | NADP + 5-Amino-6--5-phosphoribitylaminouracil ⇌ NADPH + H+ + 5-Amino-6--5-phosphoribosylaminouracil | cytosol_0 | 1.1.1.193 | fig|1736241.4.peg.2579 or fig|1736241.4.peg.2579 | -
pyrimidine phosphatase | 5-Amino-6--5-phosphoribitylaminouracil + H2O → Phosphate + 4--1-D-Ribitylamino-5-aminouracil | cytosol_0 | 3.1.3.-, 3.1.3.104 | unknown gene | -

Genes: fig|1736241.4.peg.2981, fig|1736241.4.peg.1733, fig|1736241.4.peg.2581, fig|1736241.4.peg.2580, fig|1736241.4.peg.2579, fig|1736241.4.peg.1791, fig|1736241.4.peg.1637

Subsystem: Riboflavin metabolism